One subsystem of Model Exported from COBRA Toolbox (hongzhonglu/yeast_GEM_multi_omics_analysis), a genome-scale metabolic model of Saccharomyces cerevisiae S288C: 8 reactions and 4 genes.

- H2O + S-formylglutathione → formate + glutathione + H+ in the cytoplasm. S-formylglutathione hydralase, encoded by YJL068C. rxnDirection curated (PR #227)
- H2O + 4-nitrophenyl phosphate ⇌ H+ + phosphate + 4-nitrophenol in the cytoplasm. 4-nitrophenyl phosphate phosphohydrolase, encoded by PHO13. added after new annotation (PR #142)
- ammonium + Acrylic acid ⇌ H2O + Acrylamide in the cytoplasm. Probable amidase (EC 3.5.1.4), encoded by AMD2. added after new annotation (PR #142)
- H2O + methyl alpha-D-glucopyranoside ⇌ D-glucose + methanol in the cytoplasm. beta-glucosidase (methyl-alpha-D-glucoside), no gene assigned.
- D-arabinose + H+ + NADPH → NADP(+) + D-arabinitol in the cytoplasm. arabinose reductase (D-arabinose), no gene assigned. added after the Biolog update (PR #149); D-arabinose_C Source
- D-arabinose + NADP(+) → D-arabinono-1,4-lactone + H+ + NADPH in the cytoplasm. D-arabinose 1-dehydrogenase (NADP), encoded by ARA1.
- acetate + H+ + Hydroquinone → H2O + 4-hydroxyphenyl acetate in the cytoplasm. Carboxylic ester hydrolases, no gene assigned. metabolites observed in metabolomics data (PR #156)
- H+ + 3-oxopropanoate → acetaldehyde + CO2 in the cytoplasm. 3-oxopropanoate carboxy-lyase, no gene assigned. metabolites observed in metabolomics data (PR #156)

Genes: ARA1, YJL068C, PHO13, AMD2

Subsystem: Alternate carbon metabolism